Unassigned in Akkermansia muciniphila ATCC BAA 835
Subsystem of AGORA2 Akkermansia muciniphila ATCC BAA 835, a genome-scale metabolic model of Akkermansia muciniphila ATCC BAA 835, version 2.01. It holds 3 reactions and 4 genes.

- H+ + Oxaloacetate => CO2 + Pyruvate in the cytosol. Oxaloacetate Decarboxylase (EC 1.1.1.38, 1.1.1.40, 4.1.1.-, 4.1.1.3), encoded by 349741.23.peg.246 or 349741.23.peg.245 or 349741.23.peg.2409.
- Isocitrate + NADP+ <=> oxalatosuccinate(3-) + H+ + NADPH in the cytosol. Isocitrate:NADP+ Oxidoreductase (Decarboxylating) Ec:1.1.1.42, encoded by 349741.23.peg.2230.
- oxalatosuccinate(3-) + H+ => 2-Oxoglutarate + CO2 in the cytosol. Oxalosuccinate:NADP+ Oxidoreductase (Decarboxylating) Ec:1.1.1.42, encoded by 349741.23.peg.2230.

Genes: 349741.23.peg.246, 349741.23.peg.245, 349741.23.peg.2409, 349741.23.peg.2230